One subsystem of AGORA 1.03 Collinsella intestinalis DSM 13280, a genome-scale metabolic model of Collinsella intestinalis DSM 13280: 7 reactions and 8 genes.

- D-Erythrose 4-phosphate + H2O + Phosphoenolpyruvate -> 2-Dehydro-3-deoxy-D-arabino-heptonate 7-phosphate + phosphate in the cytosol. 3-deoxy-D-arabino-heptulosonate 7-phosphate synthetase (EC 2.5.1.54), encoded by 521003.7.peg.1043.
- 2-Dehydro-3-deoxy-D-arabino-heptonate 7-phosphate -> 3-Dehydroquinate + phosphate in the cytosol. 3-dehydroquinate synthase (EC 4.2.3.4), encoded by 521003.7.peg.1012 or 521003.7.peg.1042.
- 3-Dehydroquinate -> 3-Dehydroshikimate + H2O in the cytosol. 3-dehydroquinate dehydratase, irreversible (EC 4.2.1.10), encoded by 521003.7.peg.1038.
- 3-Dehydroshikimate + H+ + NADPH <-> NADP+ + Shikimate in the cytosol. shikimate dehydrogenase (EC 1.1.1.25, 1.1.1.282), encoded by 521003.7.peg.1039.
- ATP + Shikimate -> ADP + H+ + Shikimate 5-phosphate in the cytosol. shikimate kinase (EC 2.7.1.71), encoded by 521003.7.peg.1011.
- Phosphoenolpyruvate + Shikimate 5-phosphate <-> 5-O-(1-Carboxyvinyl)-3-phosphoshikimate + phosphate in the cytosol. 3-phosphoshikimate 1-carboxyvinyltransferase (EC 2.5.1.19), encoded by 521003.7.peg.1041.
- 5-O-(1-Carboxyvinyl)-3-phosphoshikimate -> chorismate + phosphate in the cytosol. chorismate synthase (EC 4.2.3.5), encoded by 521003.7.peg.1040.

Genes: 521003.7.peg.1040, 521003.7.peg.1043, 521003.7.peg.1012, 521003.7.peg.1042, 521003.7.peg.1038, 521003.7.peg.1041, 521003.7.peg.1039, 521003.7.peg.1011

Subsystem: Phenylalanine metabolism